Path2Models BMID000000142446: Thiamine metabolism
Organism: Corynebacterium pseudotuberculosis Cp162
4 reactions and 4 genes.
The model assigns no subsystems; reactions are grouped by the KEGG pathway of their KEGG reaction, so a group may be only a fragment of its pathway. Arrows are two-way because the pipeline did not curate directions.

reaction | equation | compartment | EC | gene rule | PMID
MNXR48815_i: L-cysteine:[ThiI] sulfurtransferase | L-cysteine zwitterion + [Enzyme]-cysteine ⇌ L-alanine zwitterion + [Enzyme]-S-sulfanylcysteine | intracellular | 2.8.1.7 | Cp162_0863 or Cp162_1085 | -
MNXR1819_i: 1-Deoxy-D-xylulose-5-phosphate pyruvate-lyase (carboxylating) | H(+) + pyruvate + D-glyceraldehyde 3-phosphate ⇌ CO(2) + 1-deoxy-D-xylulose 5-phosphate(2-) | intracellular | 2.2.1.7 | Cp162_1195 | -
MNXR55959_i: ATP:thiamin-phosphate phosphotransferase | ATP + thiamine(1+) monophosphate(2-) ⇌ ADP + Thiamine diphosphate | intracellular | 2.7.4.16 | Cp162_0913 | -
MNXR55934_i: Thiamin diphosphate phosphohydrolase | H2O + Thiamine diphosphate ⇌ H(+) + thiamine(1+) monophosphate(2-) + phosphate | intracellular | 3.6.1.15 | Cp162_0913 | -